AGORA2 Eubacterium sp 14 2: Reactions with no subsystem
Organism: Eubacterium sp 14 2
5 reactions and 7 genes.

- ADP [cytosol] + 4 H+ [extracellular space] + phosphate [cytosol] -> ATP [cytosol] + H2O [cytosol] + 3 H+ [cytosol]. ATP synthase (four protons for one ATP) (EC 3.6.3.14), encoded by C805_RS07695 and unknown gene and (C805_RS11435 or C805_RS07680) and unknown genes and C805_RS07690 and unknown gene and C805_RS07700 and C805_RS07685. MetaNetX MNXR81785.
- H+ + Menaquinone 8 + NADH -> Menaquinol 8 + NAD+ in the cytosol. NADH dehydrogenase (menaquinone-8 & 0 protons) (EC 1.6.5.3), encoded by C805_RS12975. MetaNetX MNXR83428.
- H+ + NADH + Ubiquinone-8 -> NAD+ + Ubiquinol-8 in the cytosol. NADH dehydrogenase (ubiquinone-8 ) (EC 1.6.5.3), encoded by C805_RS12975. MetaNetX MNXR83430.
- 2-Demethylmenaquinone 8 + H+ + NADH -> 2-Demethylmenaquinol 8 + NAD+ in the cytosol. NADH dehydrogenase (demethylmenaquinone-8 & 0 protons) (EC 1.6.5.3), encoded by C805_RS12975. MetaNetX MNXR26765.
- 0.0030965 10-Formyltetrahydrofolate + 0.0030965 2-Demethylmenaquinone 8 + 0.0030965 5-Methyltetrahydrofolate + 0.0030965 acyl carrier protein + 0.025011 Peptidoglycan polymer (n subunits) + 0.0030965 Adenosylcobalamin + 0.42793 L-alanine + 0.0030965 S-Adenosyl-L-methionine + 0.2467 L-arginine + 0.20083 L-asparagine + 0.20083 L-aspartate + 40.1102 ATP + 0.0030965 calcium(2+) + 0.0030965 Chloride + 0.010648 cardiolipin (tetraoctadecanoyl, n-C18:0) + 0.010648 cardiolipin (14-methyl-hexadecanoyl, anteiso-C17) + 0.010648 cardiolipin (15-methyl-hexadecanoyl, iso-C17) + 0.0030965 CoA + 0.0030965 Co2+ + 0.084104 CTP + 0.0030965 Cu2+ + 0.076147 L-cysteine + 0.017528 dATP + 0.014515 dCTP + 0.014515 dGTP + DNA replication + 0.017528 dTTP + 0.0030965 FAD + 0.0030965 Fe2+ + 0.0030965 Fe3+ + 0.21909 L-glutamine + 0.21909 L-glutamate + 0.50987 Glycine + 0.001806 glycerol teichoic acid (n=45), linked, unsubstituted + 0.001806 glycerol teichoic acid (n=45), linked, D-ala substituted + 0.001806 glycerol teichoic acid (n=45), linked, glucose substituted + 0.0030965 Reduced glutathione + 0.13541 GTP + 35.5403 H2O + 0.079264 L-histidine + 0.2418 L-isoleucine + 0.0030965 potassium + 0.37539 L-leucine + 0.28544 L-lysine + 0.1278 L-methionine + 0.0030965 magnesium + 0.0030965 Mn2+ + 0.0030965 Menaquinone 8 + 0.0030965 NAD+ + 0.0030965 NADP+ + 0.010648 phosphatidylethanolamine (dioctadecanoyl, n-C18:0) + 0.010648 Phosphatidylethanolamine (14-methyl-hexadecanoyl, anteiso-C17) + 0.010648 Phosphatidylethanolamine (15-methyl-hexadecanoyl, iso-C17) + 0.010648 Phosphatidylglycerol (dioctadecanoyl, n-C18:0) + 0.010648 Phosphatidylglycerol (14-methyl-hexadecanoyl, anteiso-C17) + 0.010648 Phosphatidylglycerol (15-methyl-hexadecanoyl, iso-C17) + 0.15452 L-phenylalanine + 0.0030965 Protoheme + 0.18435 L-proline + Protein biosynthesis + 0.0030965 Putrescine + 0.0030965 Pyridoxal 5-phosphate + 0.0030965 Ubiquinone-8 + 0.0030965 Riboflavin + RNA transcription + 0.17946 L-serine + 0.0030965 Siroheme + 0.0030965 sulfate + 0.0030965 Spermidine + 0.001885 minor teichoic acid (acetylgalactosamine glucose phosphate, n=30) + 0.0030965 5,6,7,8-Tetrahydrofolate + 0.0030965 Thiamine diphosphate + 0.21107 L-threonine + 0.047202 L-tryptophan + 0.12068 L-tyrosine + 0.025011 Undecaprenyl diphosphate + 0.090832 UTP + 0.35223 L-valine + 0.0030965 Zinc -> 0.025011 Peptidoglycan polymer (n-1 subunits) + 40 ADP + 0.0030965 apoprotein + Produced biomass + 0.0030965 Cobinamide + 0.0030965 5,6-Dimethylbenzimidazole + 40 H+ + 39.9969 phosphate + 0.4846 Diphosphate in the cytosol. bio1, no gene assigned.

Genes: C805_RS07695, C805_RS11435, C805_RS07680, C805_RS07690, C805_RS07700, C805_RS07685, C805_RS12975